Vitamin B2 metabolism in Streptococcus agalactiae MRI Z1 202
Subsystem of AGORA2 Streptococcus agalactiae MRI Z1 202, a genome-scale metabolic model of Streptococcus agalactiae MRI Z1 202, version 2.01. It holds 13 reactions and 15 genes.

- D-ribulose 5-phosphate(2-) -> 3,4-dihydroxy-2-butanone 4-phosphate + Formate + H+ in the cytosol. 3,4-Dihydroxy-2-butanone-4-phosphate synthase (EC 4.1.99.12), encoded by 1154839.3.430_6.peg.
- 4-(1-D-Ribitylamino)-5-aminouracil + 3,4-dihydroxy-2-butanone 4-phosphate -> 6,7-Dimethyl-8-(1-D-ribityl)lumazine + 2 H2O + phosphate in the cytosol. riboflavin synthase (EC 2.5.1.9), encoded by 1154839.3.431_8.peg.
- 2 6,7-Dimethyl-8-(1-D-ribityl)lumazine -> 4-(1-D-Ribitylamino)-5-aminouracil + Riboflavin in the cytosol. riboflavin synthase (EC 2.5.1.9), encoded by 1154839.3.429_10.peg.
- ATP + Riboflavin -> ADP + FMN + H+ in the cytosol. Riboflavin Kinase (EC 2.7.1.26), encoded by 1154839.3.670_19_17.peg.
- ATP + FMN + H+ -> FAD + Diphosphate in the cytosol. FMN Adenylyltransferase (EC 2.7.7.2), encoded by 1154839.3.670_19_17.peg.
- FMN + H+ + NADH -> Reduced FMN + NAD+ in the cytosol. FMN reductase (EC 1.5.1.29), encoded by QOR44_RS05405 [WP_000766628.1] or QOR44_RS05410 [WP_000673640.1].
- 2,5-Diamino-6-(ribosylamino)-4-(3H)-pyrimidinone 5-phosphate + H2O + H+ -> 5-Amino-6-(5-phosphoribosylamino)uracil + Ammonium in the cytosol. diaminohydroxyphosphoribosylaminopryrimidine deaminase (25drapp) (EC 3.5.4.26), encoded by 1154839.3.428_2_5.peg.
- 5-Amino-6-(5-phosphoribosylamino)uracil + H+ + NADPH -> 5-Amino-6-(5-phosphoribitylamino)uracil + NADP+ in the cytosol. 5-amino-6-(5-phosphoribosylamino)uracil reductase (EC 1.1.1.193), encoded by 1154839.3.428_2_5.peg.
- 5-Amino-6-(5-phosphoribitylamino)uracil + H2O -> 4-(1-D-Ribitylamino)-5-aminouracil + phosphate in the cytosol. pyrimidine phosphatase (EC 3.1.3.-), no gene assigned.
- GTP + 3 H2O -> 2,5-Diamino-6-hydroxy-4-(5-phosphoribosylamino)-pyrimidine + Formate + 2 H+ + Diphosphate in the cytosol. GTP cyclohydrolase II (EC 3.5.4.25), encoded by 1154839.3.430_6.peg.
- 2,5-Diamino-6-hydroxy-4-(5-phosphoribosylamino)-pyrimidine + H2O + H+ -> 5-Amino-6-(5-phosphoribosylamino)uracil + Ammonium in the cytosol. diaminohydroxyphosphoribosylaminopyrimidine deaminase (EC 3.5.4.26), encoded by SAG0115_RS0102160 and SAG0115_RS0102160.
- ATP + GTP -> AMP + Guanosine 3-diphosphate 5-triphosphate + H+ in the cytosol. GTP diphosphokinase (EC 2.7.6.5), encoded by SAG0115_RS0106935 or (SAG0115_RS0100155 or WP_000449636.1 or WP_000061344.1 or QOR44_RS09180 [WP_000237872.1] or SAG0115_RS0103790).
- H2O + NMN -> phosphate + N-Ribosylnicotinamide in the cytosol. 5-Nucleotidase (dTMP) (EC 3.1.3.35, 3.1.3.5, 3.1.3.89), encoded by SAG0115_RS0100175.

Genes: 1154839.3.428_2_5.peg, 1154839.3.430_6.peg, SAG0115_RS0102160, 1154839.3.670_19_17.peg, QOR44_RS05405, QOR44_RS05410, SAG0115_RS0106935, SAG0115_RS0100155, WP_000449636.1, WP_000061344.1, QOR44_RS09180, SAG0115_RS0103790, SAG0115_RS0100175, 1154839.3.431_8.peg, 1154839.3.429_10.peg